1659.4 (emmamglass/PATHGENN): Glycine, serine and threonine metabolism
Organism: Actinomyces israelii
21 reactions and 25 genes.
The model file names no subsystems; reactions are grouped by the subsystem or pathway that their identifiers have in BiGG, VMH, KEGG or MetaCyc, so a group may be only a fragment of its pathway.
Identifiers like oat:OAN307_c09630 are KEGG genes, often of other species, which seem to stand in for this genome's matching genes.

1. Creatine amidinohydrolase, EC 3.5.3.3
   Creatine + H2O => Urea + Sarcosine  (cytosol)
   Genes: oat:OAN307_c09630

2. Betaine-Aldehyde Dehydrogenase, EC 1.2.1.8
   Betaine aldehyde + H2O + NAD <=> BET + NADH + 2 H+  (cytosol)
   Genes: lxy:O159_13180

3. P-Cumic Alcohol:Nadp+ Oxidoreductase, EC 1.2.1.8
   H2O + NADP + Betaine aldehyde <=> NADPH + 2 H+ + BET  (cytosol)
   Genes: lxy:O159_13180

4. ATP:L-homoserine O-phosphotransferase, EC 2.7.1.39
   ATP + L-Homoserine => O-Phospho-L-homoserine + ADP + H+  (cytosol)
   Genes: air:NCTC12972_00288

5. O-Phospho-L-homoserine phospho-lyase (adding water), EC 4.2.3.1, 4.2.99.2
   H2O + O-Phospho-L-homoserine => L-Threonine + Phosphate  (cytosol)
   Genes: air:NCTC12972_01908

6. L-serine dehydratase, EC 4.3.1.19
   L-Threonine => NH3 + 2-Oxobutyrate  (cytosol)
   Genes: air:NCTC12972_00045

7. Aspartate Kinase, EC 2.7.2.4
   ATP + L-Aspartate <=> ADP + 4-Phospho-L-aspartate  (cytosol)
   Genes: air:NCTC12972_01796

8. Aspartate-Semialdehyde Dehydrogenase, EC 1.2.1.11
   4-Phospho-L-aspartate + NADPH + H+ <=> L-Aspartate4-semialdehyde + NADP + Phosphate  (cytosol)
   Genes: kci:CKCE_0405 or air:NCTC12972_01795

9. L-2,4-diaminobutyrate:2-oxoglutarate 4-aminotransferase, EC 2.6.1.-, 2.6.1.76
   L-Glutamate + L-Aspartate4-semialdehyde <=> L-2,4-Diaminobutyrate + 2-Oxoglutarate  (cytosol)
   Genes: mmob:F6R98_00885 or scu:SCE1572_25070

10. 3Php Transaminase, EC 2.6.1.52
   phosphoserine + 2-Oxoglutarate <=> 3-Phosphonooxypyruvate + L-Glutamate  (cytosol)
   Genes: air:NCTC12972_01953

11. Phosphoglycerate Dehydrogenase, EC 1.1.1.95
   NAD + 3-Phosphoglycerate <=> NADH + H+ + 3-Phosphonooxypyruvate  (cytosol)
   Genes: air:NCTC12972_01954

12. Homoserine Dehydrogenase, EC 1.1.1.3
   NAD + L-Homoserine <=> NADH + H+ + L-Aspartate4-semialdehyde  (cytosol)
   Genes: air:NCTC12972_00287

13. Homoserine Dehydrogenase, EC 1.1.1.3
   NADP + L-Homoserine <=> NADPH + H+ + L-Aspartate4-semialdehyde  (cytosol)
   Genes: air:NCTC12972_00287

14. L-O-Phosphoserine phosphohydrolase, EC 3.1.3.3
   H2O + phosphoserine => Phosphate + L-Serine  (cytosol)
   Genes: air:NCTC12972_00997

15. L-Serine Ammonia-Lyase, EC 4.2.1.13, 4.3.1.17, 4.3.1.19
   L-Serine => NH3 + Pyruvate  (cytosol)
   Genes: air:NCTC12972_01982 or air:NCTC12972_00045

16. Tryptophan Synthase, EC 4.2.1.20
   L-Serine + Indoleglycerol phosphate <=> H2O + L-Tryptophan + Glyceraldehyde3-phosphate  (cytosol)
   Genes: air:NCTC12972_01111

17. 5,10-Methylenetetrahydrofolate:glycine hydroxymethyltransferase, EC 2.1.2.1
   L-Serine + Tetrahydrofolate <=> H2O + Glycine + 5-10-Methylenetetrahydrofolate  (cytosol)
   Genes: fnc:HMPREF0946_01282 or air:NCTC12972_00339

18. Arginine-Glycine Transamidinase, EC 2.1.4.1
   Glycine + L-Arginine <=> Glycocyamine + Ornithine  (cytosol)
   Genes: air:NCTC12972_02114 or air:NCTC12972_02110

19. S-Aminomethyldihydrolipoylprotein:(6S)-Tetrahydrofolate Aminomethyltransferase (Ammonia-Forming), EC 2.1.2.10
   S-Aminomethyldihydrolipoylprotein + Tetrahydrofolate <=> NH3 + 5-10-Methylenetetrahydrofolate + Dihydrolipolprotein  (cytosol)
   Genes: naj:B1756_10535

20. dihydrolipoylprotein:NAD+ oxidoreductase, EC 1.8.1.4
   Dihydrolipolprotein + NAD <=> Lipoylprotein + NADH + H+  (cytosol)
   Genes: cag:Cagg_1128 or air:NCTC12972_00735 or fpla:A4U99_15015

21. Cdp-Diacylglycerol:L-Serine 3-Phosphatidyltransferase, EC 2.7.8.8
   L-Serine + CDP-diacylglycerol <=> CMP + H+ + ps_BS  (cytosol)
   Genes: avc:NCTC10951_02632

Genes: kci:CKCE_0405, air:NCTC12972_01795, oat:OAN307_c09630, cag:Cagg_1128, air:NCTC12972_00735, fpla:A4U99_15015, air:NCTC12972_01982, air:NCTC12972_00045, lxy:O159_13180, mmob:F6R98_00885, scu:SCE1572_25070, air:NCTC12972_01111, air:NCTC12972_00288, fnc:HMPREF0946_01282, air:NCTC12972_00339, air:NCTC12972_01908, air:NCTC12972_02114, air:NCTC12972_02110, air:NCTC12972_01953, air:NCTC12972_01796, air:NCTC12972_00997, naj:B1756_10535, air:NCTC12972_00287, avc:NCTC10951_02632, air:NCTC12972_01954